Riboflavin metabolism in Thermococcus sp. CL1
Subsystem of Path2Models BMID000000142067, a genome-scale metabolic model of Thermococcus sp. CL1. It holds 9 reactions and 6 genes.
The model assigns no subsystems; reactions are grouped by the KEGG pathway of their KEGG reaction, so a group may be only a fragment of its pathway. Arrows are two-way because the pipeline did not curate directions.

1. GTP 7,8-8,9-dihydrolase (diphosphate-forming) (MNXR2835_i), EC 3.5.4.25
   3 H2O + GTP <-> 2 H(+) + diphosphate(3-) + formate + 2,5-diamino-4-hydroxy-6-(5-phosphonatoribosylamino)pyrimidine(3-)  (intracellular)
   Genes: CL1_RS00210 [CL1_0043]
   KEGG R00425

2. 2,5-Diamino-6-hydroxy-4-(5-phosphoribosylamino)-pyrimidine 2-aminohydrolase (MNXR1583_i), EC 3.5.4.26
   H(+) + H2O + 2,5-diamino-4-hydroxy-6-(5-phosphonatoribosylamino)pyrimidine(3-) <-> NH4(+) + 5-amino-6-(5-phospho-D-ribosylamino)uracil  (intracellular)
   Genes: ribD [CL1_0045]
   KEGG R03459

3. 5-amino-6-(5-phosphoribitylamino)uracil:NADP+ 1'-oxidoreductase (MNXR745_i), EC 1.1.1.193
   H(+) + 5-amino-6-(5-phospho-D-ribosylamino)uracil + NADPH <-> 5-amino-6-(5-phospho-D-ribitylamino)uracil + NADP(+)  (intracellular)
   Genes: ribD [CL1_0045]
   KEGG R03458

4. D-ribulose 5-phosphate formate-lyase (L-3,4-dihydroxybutan-2-one 4-phosphate-forming) (MNXR55201_i), EC 4.1.99.12
   H(+) + 1-deoxy-L-glycero-tetrulose 4-phosphate + formate <-> D-ribulose 5-phosphate(2-)  (intracellular)
   Genes: CL1_RS00210 [CL1_0043]
   KEGG R07281

5. ATP:FMN adenylyltransferase (MNXR55426_i), EC 2.7.7.2
   H(+) + ATP + flavin mononucleotide <-> diphosphate(3-) + FAD  (intracellular)
   Genes: CL1_RS07635 [CL1_1470]
   KEGG R00161

6. CTP:riboflavin 5'-phosphotransferase (MNXR57281_i), EC 2.7.1.161
   H(+) + CDP + flavin mononucleotide <-> riboflavin + CTP(3-)  (intracellular)
   Genes: CL1_RS00650 [CL1_0129]
   KEGG R08574

7. 6,7-Dimethyl-8-(1-D-ribityl)lumazine:6,7-dimethyl-8-(1-D-ribityl)lumazine 2,3-butanediyltransferase (MNXR4584_i), EC 2.5.1.9
   H(+) + riboflavin + 5-amino-6-(D-ribitylamino)uracil <-> H(+) + 2 6,7-dimethyl-8-(1-D-ribityl)lumazine  (intracellular)
   Genes: CL1_RS00215 [CL1_0044]
   KEGG R00066

8. 5-amino-6-(D-ribitylamino)uracil butanedionetransferase (MNXR55878_i), EC 2.5.1.78, 2.5.1.9
   H(+) + 6,7-dimethyl-8-(1-D-ribityl)lumazine + 2 H2O + phosphate <-> H(+) + 1-deoxy-L-glycero-tetrulose 4-phosphate + 5-amino-6-(D-ribitylamino)uracil  (intracellular)
   Genes: ribH [CL1_0042]
   KEGG R04457

9. ATP:riboflavin 5'-phosphotransferase (MNXR55877_i), EC 2.7.1.26
   H(+) + flavin mononucleotide + ADP <-> riboflavin + ATP  (intracellular)
   Genes: CL1_RS00650 [CL1_0129]
   KEGG R00549

Genes: CL1_RS00210, ribD, ribH, CL1_RS00215, CL1_RS00650, CL1_RS07635